A KEGG organism pathway
Organism: Halorhabdus tiamatea (Prokaryotes > Archaea > Methanobacteriota > Halorhabdus)
Projected from a reference pathway through KEGG orthologs, so not all of it need apply to this organism.
Only part of this genome's gene assignments is listed here.

[Reactions]
* Acetoacetyl-[acp] => (3R)-3-Hydroxybutanoyl-[acyl-carrier protein]. (3R)-3-Hydroxybutanoyl-[acyl-carrier protein] + NADP+ <=> Acetoacetyl-[acp] + NADPH + H+ (R04533, EC 1.1.1.100). Catalysed by 3-oxoacyl-[acyl-carrier protein] reductase: HTIA_0504.
* 3-Oxohexanoyl-[acp] => (3R)-3-Hydroxyhexanoyl-[acyl-carrier protein]. (3R)-3-Hydroxyhexanoyl-[acyl-carrier protein] + NADP+ <=> 3-Oxohexanoyl-[acp] + NADPH + H+ (R04953, EC 1.1.1.100). Catalysed by 3-oxoacyl-[acyl-carrier protein] reductase: HTIA_0504.
* 3-Oxooctanoyl-[acp] => (3R)-3-Hydroxyoctanoyl-[acyl-carrier protein]. (3R)-3-Hydroxyoctanoyl-[acyl-carrier protein] + NADP+ <=> 3-Oxooctanoyl-[acp] + NADPH + H+ (R04536, EC 1.1.1.100). Catalysed by 3-oxoacyl-[acyl-carrier protein] reductase: HTIA_0504.
* 3-Oxodecanoyl-[acp] => (3R)-3-Hydroxydecanoyl-[acyl-carrier protein]. (3R)-3-Hydroxydecanoyl-[acyl-carrier protein] + NADP+ <=> 3-Oxodecanoyl-[acp] + NADPH (R04534, EC 1.1.1.100). Catalysed by 3-oxoacyl-[acyl-carrier protein] reductase: HTIA_0504.
* 3-Oxododecanoyl-[acp] => (3R)-3-Hydroxydodecanoyl-[acyl-carrier protein]. (3R)-3-Hydroxydodecanoyl-[acyl-carrier protein] + NADP+ <=> 3-Oxododecanoyl-[acp] + NADPH + H+ (R04964, EC 1.1.1.100). Catalysed by 3-oxoacyl-[acyl-carrier protein] reductase: HTIA_0504.
* 3-Oxotetradecanoyl-[acp] => (3R)-3-Hydroxytetradecanoyl-[acyl-carrier protein]. (3R)-3-Hydroxytetradecanoyl-[acyl-carrier protein] + NADP+ <=> 3-Oxotetradecanoyl-[acp] + NADPH + H+ (R04566, EC 1.1.1.100). Catalysed by 3-oxoacyl-[acyl-carrier protein] reductase: HTIA_0504.
* 3-Oxohexadecanoyl-[acp] => (3R)-3-Hydroxypalmitoyl-[acyl-carrier protein]. (3R)-3-Hydroxypalmitoyl-[acyl-carrier protein] + NADP+ <=> 3-Oxohexadecanoyl-[acp] + NADPH + H+ (R04543, EC 1.1.1.100). Catalysed by 3-oxoacyl-[acyl-carrier protein] reductase: HTIA_0504.
* 3-Oxohexanoyl-CoA <=> Butanoyl-CoA + Acetyl-CoA. Acetyl-CoA + Butanoyl-CoA <=> CoA + 3-Oxohexanoyl-CoA (R01177, EC 2.3.1.9). Catalysed by acetyl-CoA C-acetyltransferase: HTIA_0344.
* Acetoacetyl-CoA <=> Acetyl-CoA. 2 Acetyl-CoA <=> CoA + Acetoacetyl-CoA (R00238, EC 2.3.1.9). Catalysed by acetyl-CoA C-acetyltransferase: HTIA_0344.
* 3-Oxostearoyl-[acp] => (3R)-3-Hydroxyoctadecanoyl-[acyl-carrier protein]. 3-Oxostearoyl-[acp] + NADPH + H+ <=> (3R)-3-Hydroxyoctadecanoyl-[acyl-carrier protein] + NADP+ (R07763, EC 1.1.1.100). Catalysed by 3-oxoacyl-[acyl-carrier protein] reductase: HTIA_0504.

The pathway described above: Fatty acid metabolism - Halorhabdus tiamatea
KEGG pathway hti01212
Class: Pathway map
